One subsystem of AGORA2 Shigella flexneri 1485 80, a genome-scale metabolic model of Shigella flexneri 1485 80, version 2.01: 12 reactions and 10 genes.

1. 3-methyl-2-oxobutanoate hydroxymethyltransferase, EC 2.1.2.11
   3-methyl-2-oxobutanoate + Water + 5,10-Methylenetetrahydrofolate => 2-Dehydropantoate + 5,6,7,8-Tetrahydrofolate  (cytosol)
   Genes: 766155.3.305.peg

2. 2-dehydropantoate 2-reductase, EC 1.1.1.169
   2-Dehydropantoate + proton + Nicotinamide adenine dinucleotide phosphate - reduced => Nicotinamide adenine dinucleotide phosphate + (R)-Pantoate  (cytosol)
   Genes: 766155.3.558.peg

3. pantothenate synthase, EC 6.3.2.1
   beta-alanine + ATP + (R)-Pantoate => AMP + proton + (R)-Pantothenate + Diphosphate  (cytosol)
   Genes: 766155.3.304.peg

4. Pantothenate Kinase, EC 2.7.1.33
   ATP + (R)-Pantothenate => D-4-Phosphopantothenate + ADP + proton  (cytosol)
   Genes: 766155.3.4075_7.peg

5. Phosphopantothenate-Cysteine Ligase, EC 6.3.2.-, 6.3.2.5
   D-4-Phosphopantothenate + ATP + L-cysteine => N-((R)-4-Phosphopantothenoyl)-L-cysteine + AMP + proton + Diphosphate  (cytosol)
   Genes: SF148580_RS22700

6. Phosphopantothenoylcysteine Decarboxylase, EC 4.1.1.36
   N-((R)-4-Phosphopantothenoyl)-L-cysteine + proton => Carbon dioxide + Pantetheine 4-phosphate  (cytosol)
   Genes: 766155.3.4466.peg

7. Phosphopantetheine Adenylyltransferase (Ec 2.7.7.3)
   ATP + proton + Pantetheine 4-phosphate => Dephospho-CoA + Diphosphate  (cytosol)
   Genes: 766155.3.4471_15.peg

8. Dephospho Coenzyme A Kinase, EC 2.7.1.24
   ATP + Dephospho-CoA => ADP + Coenzyme A + proton  (cytosol)
   Genes: 766155.3.269_12.peg

9. ATP:Pantothenate 4-Phosphotransferase, EC 2.7.1.33
   ATP + pantetheine <=> ADP + proton + Pantetheine 4-phosphate  (cytosol)
   Genes: 766155.3.4075_7.peg

10. (R)-4-Phosphopantothenate:L-Cysteine Ligase Ec:6.3.2.5
   D-4-Phosphopantothenate + CTP + L-cysteine => N-((R)-4-Phosphopantothenoyl)-L-cysteine + CMP + proton + Diphosphate  (cytosol)
   Genes: 766155.3.4466.peg

11. acyl-carrier protein synthase, EC 2.7.8.7
   apoprotein + Coenzyme A => acyl carrier protein + proton + adenosine 3,5-bismonophosphate(4-)  (cytosol)
   Genes: SF148580_RS15530

12. [acyl-carrier-protein] phosphodiesterase, EC 3.1.4.14
   acyl carrier protein + Water => apoprotein + proton + Pantetheine 4-phosphate  (cytosol)
   Genes: SF148580_RS02760

Genes: SF148580_RS15530, SF148580_RS02760, 766155.3.269_12.peg, 766155.3.558.peg, 766155.3.305.peg, 766155.3.304.peg, 766155.3.4075_7.peg, 766155.3.4466.peg, SF148580_RS22700, 766155.3.4471_15.peg

Subsystem: CoA synthesis